AGORA 1.03 Brachybacterium paraconglomeratum LC44: Glyoxylate and dicarboxylate metabolism
Organism: Brachybacterium paraconglomeratum LC44
10 reactions and 12 genes.

- Formate + NAD+ -> CO2 + NADH in the cytosol. Formate Dehydrogenase (EC 1.2.1.2), encoded by (g.23654.CDS.1993 or g.23654.CDS.2267 or g.23654.CDS.2415) or g.23654.CDS.2661 or g.23654.CDS.669.
- CoA + H+ + (S)-malate(2-) <-> Acetyl-CoA + glyoxylate + H2O in the cytosol. Glyoxylate synthase, reversible, encoded by g.23654.CDS.2111.
- glyoxylate + H2O + NAD+ -> 2 H+ + NADH + oxalate(2-) in the cytosol. Glyoxylate Oxidase, encoded by g.23654.CDS.706 or g.23654.CDS.1885 or g.23654.CDS.3386.
- 2-phosphonatoglycolate(3-) + H2O -> glycolate + phosphate in the cytosol. Phosphoglycolate Phosphatase (EC 3.1.3.18), encoded by g.23654.CDS.2894.
- glycolate + O2 -> glyoxylate + Hydrogen peroxide in the cytosol. Glycolate oxidase (EC 1.1.3.15), encoded by g.23654.CDS.1785 and unknown gene.
- glycolate + Ubiquinone-8 -> glyoxylate + Ubiquinol-8 in the cytosol. Glycolate oxidase, encoded by unknown genes and g.23654.CDS.1785.
- glycolate + Menaquinone 8 -> glyoxylate + Menaquinol 8 in the cytosol. Glycolate oxidase, encoded by unknown genes and g.23654.CDS.1785.
- 2-Demethylmenaquinone 8 + glycolate -> 2-Demethylmenaquinol 8 + glyoxylate in the cytosol. Glycolate oxidase, encoded by g.23654.CDS.1785 and unknown genes.
- 2-Hydroxy-3-oxopropanoate + H+ + NADH <-> D-glycerate + NAD+ in the cytosol. tartronate semialdehyde reductase (EC 1.1.1, 1.1.1.60), encoded by g.23654.CDS.212 or g.23654.CDS.212.
- 2-Hydroxy-3-oxopropanoate + H+ + NADPH -> D-glycerate + NADP+ in the cytosol. tartronate semialdehyde reductase, NADP, encoded by g.23654.CDS.212 or g.23654.CDS.212.